Clostridium hathewayi DSM 13479 (cgj-tang/MAMBO_MCMC_run): Cysteine Metabolism
Organism: Hungatella hathewayi DSM 13479
3 reactions and 7 genes.
The model file names no subsystems; reactions are grouped by the subsystem or pathway that their identifiers have in BiGG, VMH, KEGG or MetaCyc, so a group may be only a fragment of its pathway.

reaction | equation | compartment | EC | gene rule | PMID
AMPTASECG: alanyl aminopeptidase (cys-gly) | L-cysteinylglycine + Water → L-cysteine + Glycine | cytosol | 3.4.11.1 | g.26553.CDS.2747 [g104] or g.26553.CDS.1449 [g103] or g.26553.CDS.1890 [g105] or g.26553.CDS.1397 [g106] | -
BPNT: 3',5'-bisphosphate nucleotidase | Water + adenosine 3',5'-bismonophosphate(4-) → AMP + hydrogenphosphate | cytosol | 3.1.3.7 | Unknown [g18] | -
CYSS: cysteine synthase | O-Acetyl-L-serine + Hydrogen sulfide → acetate + L-cysteine + proton | cytosol | 2.5.1.47 | g.26553.CDS.865 [g284] or g.26553.CDS.6026 [g285] | -

Genes: g.26553.CDS.2747, g.26553.CDS.1449, g.26553.CDS.1890, g.26553.CDS.1397, Unknown, g.26553.CDS.865, g.26553.CDS.6026